One subsystem of phaeogem Ectocarpus sp2 MALE, a genome-scale metabolic model of Ectocarpus: 5 reactions and 6 genes.

- S-adenosyl-L-methionine + O-phosphoethanolamine -> H+ + S-adenosyl-L-homocysteine + N-methylethanolamine phosphate in the cytosol. phosphoethanolamine N-methyltransferase, encoded by Ecto_sp2_M_contig12154_1620_1.
- S-adenosyl-L-methionine + N-methylethanolamine phosphate -> H+ + N-dimethylethanolamine phosphate + S-adenosyl-L-homocysteine in the cytosol. phosphoethanolamine N-methyltransferase, encoded by Ecto_sp2_M_contig12154_1620_1.
- S-adenosyl-L-methionine + N-dimethylethanolamine phosphate -> S-adenosyl-L-homocysteine + H+ + phosphocholine in the cytosol. phosphoethanolamine N-methyltransferase, encoded by Ecto_sp2_M_contig12154_1620_1.
- CTP + phosphocholine + H+ -> CDP-choline + diphosphate in the cytosol. CTP:choline-phosphate cytidylyltransferase, encoded by (Ecto_sp2_M_contig6488_13391_1) or (Ecto_sp2_M_contig80_14999_1).
- a 1,2-diacyl-sn-glycerol + CDP-choline <-> a phosphatidylcholine + CMP + H+ in the cytosol. diacylglycerol cholinephosphotransferase, encoded by (Ecto_sp2_M_contig347_8990_1) or (Ecto_sp2_M_contig7001_14003_1) or (Ecto_sp2_M_contig453_10696_1).

Genes: Ecto_sp2_M_contig12154_1620_1, Ecto_sp2_M_contig6488_13391_1, Ecto_sp2_M_contig80_14999_1, Ecto_sp2_M_contig347_8990_1, Ecto_sp2_M_contig7001_14003_1, Ecto_sp2_M_contig453_10696_1

Subsystem: phosphatidylcholine biosynthesis II